One subsystem of AGORA2 Bacillus cereus AH1134, a genome-scale metabolic model of Bacillus cereus AH1134, version 2.01: 13 reactions and 26 genes.

1. Acetyl-CoA:acetoacetyl-CoA transferase, reversible, EC 2.8.3.8
   Acetoacetyl-CoA + Acetate ⇌ Acetoacetate + Acetyl-CoA  (cytosol)
   Genes: BCAH1134_RS21635 and BCAH1134_RS21640

2. (R)-3-Hydroxybutanoate:NAD+ oxidoreductase, EC 1.1.1.30
   (R)-3-hydroxybutyrate + NAD+ ⇌ Acetoacetate + H+ + NADH  (cytosol)
   Genes: BCAH1134_RS18680 or WP_000258428.1

3. acetoin dehydrogenase complex, EC 2.3.1.190
   (R)-Acetoin + CoA + NAD+ ⇌ Acetaldehyde + Acetyl-CoA + H+ + NADH  (cytosol)
   Genes: BCAH1134_RS22900 and BCAH1134_RS22895 and BCAH1134_RS22890 and BCAH1134_RS22905

4. Acetyl-CoA:butyrate-CoA transferase, reversible, EC 2.8.3.8
   Acetate + Butanoyl-CoA ⇌ Acetyl-CoA + Butyrate  (cytosol)
   Genes: BCAH1134_RS21635 and BCAH1134_RS21640

5. Butyrate kinase, reversible, EC 2.7.2.7
   ATP + Butyrate ⇌ ADP + Butanoyl phosphate  (cytosol)
   Genes: WP_000115780.1 or BCAH1134_RS19375

6. acetolactate decarboxylase, EC 4.1.1.5
   (S)-2-Acetolactate + H+ → (R)-Acetoin + CO2  (cytosol)
   Genes: WP_000215012.1 or BCAH1134_RS02875

7. R R butanediol dehydrogenase, EC 1.1.1.4
   R R 2 3 Butanediol + NAD+ ⇌ (R)-Acetoin + H+ + NADH  (cytosol)
   Genes: BCAH1134_RS01755

8. Glutaconyl-1-CoA carboxy-lyase
   Glutaconoyl-CoA ⇌ crotonoyl-CoA(4-) + CO2  (cytosol)
   Genes: WP_033689678.1

9. acyl-CoA dehydrogenase (butanoyl-CoA), EC 1.3.8.1
   crotonoyl-CoA(4-) + H+ + NADH ⇌ Butanoyl-CoA + NAD+  (cytosol)
   Genes: BCAH1134_RS28140 or BCAH1134_RS13290 or BCAH1134_RS09275 or BCAH1134_RS14850 or BCAH1134_RS21430 or BCAH1134_RS14855

10. acyl-CoA dehydrogenase (butanoyl-CoA)
   Butanoyl-CoA + FAD → crotonoyl-CoA(4-) + FADH2  (cytosol)
   Genes: BCAH1134_RS20220

11. Hydroxymethylglutaryl-CoA lyase, EC 4.1.3.4
   Hydroxymethylglutaryl-CoA → Acetoacetate + Acetyl-CoA  (cytosol)
   Genes: BCAH1134_RS20205 or WP_000775433.1

12. acetoacetyl-CoA reductase reversible
   Acetoacetyl-CoA + H+ + NADPH → (S)-3-hydroxybutanoyl-CoA(4-) + NADP+  (cytosol)
   Genes: (WP_000538880.1 or WP_000473347.1 or BCAH1134_RS14860) or (WP_000538880.1 or WP_000473347.1 or BCAH1134_RS14860)

13. (S,S)-Butane-2,3-diol:NAD+ oxidoreductase, EC 1.1.1.76
   (S,S)-2,3-Butanediol + NAD+ ⇌ (S)-Acetoin + H+ + NADH  (cytosol)
   Genes: BCAH1134_RS01755

Genes: BCAH1134_RS21635, BCAH1134_RS21640, WP_000215012.1, BCAH1134_RS02875, BCAH1134_RS28140, BCAH1134_RS13290, BCAH1134_RS09275, BCAH1134_RS14850, BCAH1134_RS21430, BCAH1134_RS14855, BCAH1134_RS20220, BCAH1134_RS22900, BCAH1134_RS22895, BCAH1134_RS22890, BCAH1134_RS22905, BCAH1134_RS18680, WP_000258428.1, BCAH1134_RS01755, WP_000115780.1, BCAH1134_RS19375, WP_033689678.1, BCAH1134_RS20205, WP_000775433.1, WP_000538880.1, WP_000473347.1, BCAH1134_RS14860

Subsystem: Butanoate metabolism